1367477.3 (emmamglass/ProbioticsAndWomensHealth), a genome-scale metabolic model of Bacillus infantis NRRL B-14911: subsystems with one or two reactions
The model file names no subsystems; reactions are grouped by the subsystem or pathway that their identifiers have in BiGG, VMH, KEGG or MetaCyc, so a group may be only a fragment of its pathway.
Gene identifiers with a prefix, such as rxy:Rxyl_2457, appear to be sequence matches in KEGG and can belong to other species.

1. Retinol Dehydrogenase, EC 1.1.1.1, 1.1.1.105
   NAD + Retinol <=> NADH + H+ + Retinal  (cytosol)
   Genes: rxy:Rxyl_2457 or rpc:RPC_2974 or bif:N288_03165 or bif:N288_24615 or bxe:Bxe_B2518 or btk:BT9727_0165
Subsystem: Retinol metabolism

1. 3-Ketolactose Hydrolase, EC 3.2.1.23
   3-Ketolactose + H2O <=> beta-D-Glucose + 3-Keto-beta-D-galactose  (cytosol)
   Genes: lrs:PX52LOC_03356 or bif:N288_02195 or taj:C1A40_05145 or kpnk:BN49_2708
Subsystem: lactose degradation II

1. Beta-D-Glucosyl-2-Coumarinate Glucohydrolase, EC 3.2.1.21
   beta-D-Glucosyl-2-coumarinate + H2O <=> 2-Coumarinate + beta-D-Glucose  (cytosol)
   Genes: mfol:DXT68_14260 or now:GBF35_11770 or bif:N288_05115 or noa:BKM31_32915
2. S-Adenosyl-L-Methionine:Caffeoyl-Coa 3-O-Methyltransferase, EC 2.1.1.104
   5-Hydroxyferuloyl-CoA + S-Adenosyl-L-methionine <=> Sinapoyl-CoA + S-Adenosyl-homocysteine + H+  (cytosol)
   Genes: bif:N288_04360 or bce:BC4378
Subsystem: Phenylpropanoid biosynthesis

1. R05506, EC 2.3.1.-, 2.3.1.16
   Benzoyl acetyl-CoA + CoA <=> Benzoyl-CoA + Acetyl-CoA  (cytosol)
   Genes: bif:N288_11580 or bif:N288_21210
Subsystem: Ethylbenzene degradation

1. R07385, EC 3.1.4.4
   Plasmenylethanolamine + H2O <=> Aminoethanol + 2-Acyl-1-(1-alkenyl)-sn-glycero-3-phosphate + H+  (cytosol)
   Genes: abf:AMK58_13190
Subsystem: Ether lipid metabolism

1. Pyruvate Dehydrogenase, EC 1.2.1.-, 1.2.1.M10, 1.2.4.1
   NAD + CoA + Pyruvate <=> NADH + CO2 + Acetyl-CoA  (cytosol)
   Genes: dca:Desca_0775 or bif:N288_08790 or bif:N288_11520 or bif:N288_11530 or bon:A361_12130 or bif:N288_08800 or bif:N288_08795 or bif:N288_11515 or bif:N288_17735 or bif:N288_08785
Subsystem: pyruvate fermentation to acetate and lactate I

1. 6-methylpretetramide,NADPH:oxygen oxidoreductase (4-hydroxylating), EC 1.14.-.-, 1.14.13.232
   6-Methylpretetramide + NADPH + O2 + H+ => 4-Hydroxy-6-methylpretetramide + H2O + NADP  (cytosol)
   Genes: sgs:AVL59_46200
Subsystem: Tetracycline biosynthesis

1. Udp-N-Acetyl-D-Glucosamine:Undecaprenyl-Phosphate N-Acetyl-D-Glucosamine Phosphotransferase, EC 2.7.8.33
   UDP-N-acetylglucosamine + Undecaprenylphosphate <=> Undecaprenyl diphospho N-acetyl-glucosamine + UMP  (cytosol)
   Genes: bif:N288_22360 or bif:N288_22150 or bun:Bun01g_12450
Subsystem: enterobacterial common antigen biosynthesis

1. ATP:molybdopterin adenylyltransferase, EC 2.7.7.75
   Molybdopterin + ATP <=> 5'-O-{[({[(5aR,8R,9aR)-2-amino-4-oxo-6-sulfanyl-7-sulfido-3,5,5a,8,9a,10-hexahydro-4H-pyrano[3,2-g]pteridin-8-yl]methoxy}phosphinato)oxy]phosphinato}adenosine + PPi  (cytosol)
   Genes: bif:N288_19745
2. Adenylyl-Molybdopterin:Molybdate Molybdate Transferase (Amp-Forming), EC 2.10.1.1
   Molybdate + 5'-O-{[({[(5aR,8R,9aR)-2-amino-4-oxo-6-sulfanyl-7-sulfido-3,5,5a,8,9a,10-hexahydro-4H-pyrano[3,2-g]pteridin-8-yl]methoxy}phosphinato)oxy]phosphinato}adenosine + H+ <=> Mo-molybdopterin + H2O + AMP  (cytosol)
   Genes: iva:Isova_2221 or jas:FJQ89_12780 or lxl:KDY119_02433 or bif:N288_07465 or aai:AARI_04680
Subsystem: molybdenum cofactor biosynthesis

1. 2',7-dihydroxy-4',5'-methylenedioxyisoflavone reductase, EC 1.3.1.45
   Vestitone + NADP <=> 2'-Hydroformononetin + NADPH + 2 H+  (cytosol)
   Genes: halu:HUG12_18365
Subsystem: Isoflavonoid biosynthesis

1. Acrylamidase, EC 3.5.1.4
   Acrylamide + H2O => Acrylate + NH3  (cytosol)
   Genes: pjd:Pjdr2_0528 or bif:N288_03180 or pbd:PBOR_08270 or bif:N288_03170 or paej:H70737_07045 or vei:Veis_0353 or lagg:B0E33_10030
2. rxn03704, EC 1.13.11.2
   3-Vinylcatechol + O2 => 2-Hydroxy-6-oxoocta-2,4,7-trienoate + H+  (cytosol)
   Genes: bif:N288_13010
Subsystem: Styrene degradation

1. rxn07573, EC 1.1.1.-
   3-Oxostearoyl-CoA + NADPH + H+ <=> 3-Hydroxystearoyl-CoA + NADP  (cytosol)
   Genes: bif:N288_07180 or dwd:DSCW_59070 or bif:N288_21405 or bif:N288_25105 or bsm:BSM4216_1545 or bif:N288_16025 or tam:Theam_0393 or cni:Calni_1225 or mfun:GXM21_03100 or tte:TTE1472 or bif:N288_02905 or wfu:AXE80_11215 or flm:MY04_3927 or als:DJ013_09510 or pof:GS400_03325 or ast:Asulf_00050 or bif:N288_10105 or bif:N288_14765 or bif:N288_08550 or dwd:DSCW_59060 or bif:N288_09495
Subsystem: Biosynthesis of unsaturated fatty acids

1. Atech2, EC 4.2.1.119, 4.2.1.17, 4.2.1.55
   3-Hydroxybutanoyl-CoA <=> H2O + Crotonyl-CoA  (cytosol)
   Genes: dex:HWD60_13890
Subsystem: unsaturated, even numbered fatty acid beta-oxidation

1. Glu-Trna(Gln):L-Glutamine Amido-Ligase(Adp-Forming), EC 6.3.5.7
   Glu-tRNA(Gln) + H2O + ATP + L-Glutamine <=> Gln-tRNA(Gln) + ADP + Phosphate + L-Glutamate + H+  (cytosol)
   Genes: ert:EUR_22340 or bif:N288_01820 or bif:N288_01825 or bif:N288_01830
2. Asp-tRNA(Asn):L-glutamine amido-ligase (ADP-forming), EC 6.3.5.6
   Asn-tRNA(Asn) + ADP + Phosphate + L-Glutamate + 2 H+ <=> Asp-tRNA(Asn) + H2O + ATP + L-Glutamine  (cytosol)
   Genes: ert:EUR_22340 or bif:N288_01820 or bif:N288_01825 or bif:N288_01830
Subsystem: Aminoacyl-tRNA biosynthesis

1. Glutathione: 15-HPETE oxidoreductase, EC 1.11.1.9
   15(S)-HPETE + 2 GSH => Oxidized glutathione + 15(S)-HETE + H2O  (cytosol)
   Genes: bif:N288_02725 or pzh:CX676_05785 or bif:N288_16480 or oih:OB0570
2. Glutathione: 5-HPETE oxidoreductase, EC 1.11.1.9
   5(S)-HPETE + 2 GSH => 5-HETE + H2O + Oxidized glutathione  (cytosol)
   Genes: bif:N288_02725 or pzh:CX676_05785 or bif:N288_16480 or oih:OB0570
Subsystem: Arachidonic acid metabolism

1. 1-deoxy-1-imino-D-erythrose 4-phosphate synthase, EC 2.2.1.1
   Aminofructose 6-phosphate + ribose-5-phosphate <=> Iminoerythrose 4-phosphate + Sedoheptulose7-phosphate  (cytosol)
   Genes: apv:Apar_0129 or bif:N288_10355
Subsystem: Biosynthesis of ansamycins

1. Transketolase, Putative, EC 2.2.1.1
   D-fructose-6-phosphate + Glyceraldehyde3-phosphate <=> D-Erythrose4-phosphate + D-Xylulose5-phosphate  (cytosol)
   Genes: apv:Apar_0129 or bif:N288_10355
2. Sedoheptulose 1,7-Bisphosphate D-Glyceraldehyde-3-Phosphate-Lyase, EC 4.1.2.-, 4.1.2.13
   Glycerone-phosphate + D-Erythrose4-phosphate <=> Sedoheptulose 1,7-bisphosphate  (cytosol)
   Genes: bif:N288_23890
Subsystem: Carbon fixation in photosynthetic organisms

1. D-Arabinose-5-Phosphate Aldose-Ketose-Isomerase, EC 5.3.1.13
   D-Ribulose5-phosphate <=> D-Arabinose5-phosphate  (cytosol)
   Genes: sul:SYO3AOP1_0403 or hals:D7D81_04350
Subsystem: superpathway of (Kdo)2-lipid A biosynthesis

1. O3-Acetyl-L-serine acetate-lyase (adding hydrogen sulfide), EC 2.5.1.47
   O-Acetyl-L-serine + Selenide <=> Selenocysteine + Acetate  (cytosol)
   Genes: toc:Toce_0711 or pfla:Pflav_073950 or cbut:ATN24_11125 or bif:N288_00455 or bif:N288_20065
Subsystem: superpathway of seleno-compound metabolism

1. Carbonic acid hydro-lyase, EC 4.2.1.1
   H+ + H2CO3 <=> H2O + CO2  (cytosol)
   Genes: aza:AZKH_0511 or alg:AQULUS_11450 or ach:Achl_1840 or asip:AQUSIP_11000 or bif:N288_20365
Subsystem: cyanate degradation

1. FMN reductase, EC 1.5.1.-, 1.5.1.29, 1.5.1.38
   NADPH + FMN + H+ <=> NADP + FMNH2  (cytosol)
   Genes: bif:N288_13555 or bif:N288_05955 or ava:Ava_2443
2. Gamma-L-Glutamyl-Butirosin-B Gamma-Glutamyltransferase (Cyclizing), EC 2.3.2.-, 4.3.2.-, 4.3.2.6
   gamma-L-Glutamyl-butirosin B => Butirosin B + 5-Oxoproline  (cytosol)
   Genes: ag:BAE07071
Subsystem: Butirosin and neomycin biosynthesis

1. squalene mutase (cyclizing), EC 4.2.1.129
   Supraene + H2O => 22-Hopanol  (cytosol)
   Genes: ppd:Ppro_1189
2. squalene mutase (cyclizing), EC 5.4.99.17
   Supraene => Diploptene  (cytosol)
   Genes: ppd:Ppro_1189
Subsystem: Sesquiterpenoid and triterpenoid biosynthesis

1. 2-Oxoglutarate dehydrogenase complex, EC 1.2.1.M9, 1.2.4.2, 1.8.1.4
   NAD + CoA + 2-Oxoglutarate <=> NADH + CO2 + Succinyl-CoA  (cytosol)
   Genes: bif:N288_11530 or bif:N288_12445 or dax:FDQ92_05615 or bif:N288_12450 or bif:N288_08800 or bif:N288_17735
Subsystem: superpathway of cytosolic glycolysis (plants), pyruvate dehydrogenase and TCA cycle

1. ATP:lipoate adenylyltransferase, EC 2.7.7.63
   (R)-Lipoic acid + ATP => PPi + Lipoyl-AMP  (cytosol)
   Genes: plh:VT85_09320 or bif:N288_07030 or chy:CHY_0495
2. rxn07585, EC 2.7.7.63
   Lipoyl-AMP + Apoprotein <=> Protein N6-(lipoyl)lysine + AMP + 2 H+  (cytosol)
   Genes: plh:VT85_09320 or bif:N288_07030 or chy:CHY_0495
Subsystem: Lipoic acid metabolism

1. Propionate--Coa Ligase, EC 6.2.1.1, 6.2.1.17
   ATP + CoA + Propionate => PPi + AMP + H+ + Propionyl-CoA  (cytosol)
   Genes: bif:N288_19885 or bif:N288_19805
Subsystem: beta-alanine biosynthesis II

1. Alcohol:Nad+ Oxidoreductase, EC 1.1.1.1
   (2-Naphthyl)methanol + NAD <=> 2-Naphthaldehyde + NADH + H+  (cytosol)
   Genes: rpc:RPC_2974 or bif:N288_03165 or bif:N288_24615 or bxe:Bxe_B2518 or caby:Cabys_569 or btk:BT9727_0165
2. 1-Hydroxymethylnaphthalene:Nad+ Oxidoreductase, EC 1.1.1.1
   1-Naphthalenemethanol + NAD <=> 1-Naphthaldehyde + NADH + H+  (cytosol)
   Genes: rpc:RPC_2974 or bif:N288_03165 or bif:N288_24615 or bxe:Bxe_B2518 or caby:Cabys_569 or btk:BT9727_0165
Subsystem: Naphthalene degradation

1. rxn11510, EC 2.7.1.-, 2.7.1.218
   fructoselysine + ATP <=> Fructoselysine 6-phosphate + ADP + H+  (cytosol)
   Genes: bif:N288_22675 or bif:N288_10525
Subsystem: fructoselysine and psicoselysine degradation

1. Dtdp-3-Amino-3,4,6-Trideoxy-D-Glucose:2-Oxoglutarate Aminotransferase, EC 2.6.1.-
   dTDP-3-oxo-4,6-dideoxy-D-glucose + L-Glutamate <=> dTDP-3-amino-3,4,6-trideoxy-D-glucose + 2-Oxoglutarate  (cytosol)
   Genes: acti:UA75_17820
2. dTDP-4-amino-4,6-dideoxy-D-glucose:2-oxoglutarate aminotransferase, EC 2.6.1.33
   dTDP-4-amino-4,6-dideoxy-D-glucose + 2-Oxoglutarate <=> L-Glutamate + dTDP-4-oxo-6-deoxy-D-glucose  (cytosol)
   Genes: strm:M444_29855
Subsystem: Polyketide sugar unit biosynthesis

1. S-Methyl-5'-Thioadenosine Amidohydrolase, EC 3.5.4.31
   H2O + H+ + 5-Methylthioadenosine <=> 5'-Deoxy-5'-methylthioinosine + NH3  (cytosol)
   Genes: ccx:COCOR_06183
Subsystem: S-methyl-5'-thioadenosine degradation III

1. Phosphoenolpyruvate:glycerone phosphotransferase, EC 2.7.1.121
   Glycerone + Phosphoenolpyruvate => Pyruvate + Glycerone-phosphate  (cytosol)
   Genes: aua:M673_19535 or salf:SMD44_00793 or kphy:AOZ06_46185
Subsystem: glycerol degradation V

1. rxn03921, EC 1.2.1.-
   1-Hydroxy-2-naphthaldehyde + H2O + NAD <=> 1-Hydroxy-2-naphthoate + NADH + 2 H+  (cytosol)
   Genes: mgi:Mflv_0569
Subsystem: Polycyclic aromatic hydrocarbon degradation

1. (S)-3-Hydroxybutanoyl-CoA:NADP+ oxidoreductase, EC 1.1.1.157, 1.1.1.36
   3-Hydroxybutanoyl-CoA + NADP <=> NADPH + H+ + Acetoacetyl-CoA  (cytosol)
   Genes: bif:N288_11290 or bif:N288_23945 or bif:N288_07825
Subsystem: acetyl-CoA fermentation to butanoate II

1. GDPmannose:dolichyl-phosphate O-beta-D-mannosyltransferase, EC 2.4.1.83
   GDP-mannose + Dolichyl phosphate + H+ <=> Dolichyl phosphate D-mannose + GDP  (cytosol)
   Genes: dfo:Dform_01114 or lkm:EFP84_02290
Subsystem: N-Glycan biosynthesis

1. (2-Aminoethyl)phosphonate:pyruvate aminotransferase, EC 2.6.1.37
   Ciliatine + Pyruvate <=> Phosphonoacetaldehyde + L-Alanine  (cytosol)
   Genes: nwr:E3U44_16835
2. acetyl-CoA:demethylphosphinothricin N-acetyltransferase, EC 2.3.1.-, 2.3.1.183
   Demethylphosphinothricin + Acetyl-CoA <=> N-Adpt + CoA + H+  (cytosol)
   Genes: mmw:Mmwyl1_0488
Subsystem: Phosphonate and phosphinate metabolism

1. Cephalosporin-C acetylhdrolase, EC 3.1.1.41
   Cephalosporin C + H2O <=> Deacetylcephalosporin C + Acetate + H+  (cytosol)
   Genes: bcoh:BC6307_05935 or bif:N288_23000
Subsystem: Penicillin and cephalosporin biosynthesis

1. Itaconate--CoA ligase (ADP-forming), EC 6.2.1.5
   Itaconate + ATP + CoA <=> Itaconyl-CoA + ADP + Phosphate  (cytosol)
   Genes: bif:N288_09640 or bif:N288_09635
Subsystem: C5-Branched dibasic acid metabolism

1. D-Arginine:2-oxoglutarate aminotransferase, EC 2.6.1.21
   D-Arginine + 2-Oxo acid <=> 2-Oxo-5-guanidinopentanoate + D-Amino acid  (cytosol)
   Genes: bif:N288_20070
2. D-Ornithine:2-oxoglutarate aminotransferase, EC 2.6.1.21
   D-Ornithine + 2-Oxo acid <=> 2-Oxo-5-aminovalerate + D-Amino acid  (cytosol)
   Genes: bif:N288_20070
Subsystem: D-Arginine and D-ornithine metabolism

1. R06113, EC 3.2.1.122, 3.2.1.93
   H2O + Trehalose 6-phosphate <=> beta-D-Glucose + beta-D-Glucose 6-phosphate  (cytosol)
   Genes: bif:N288_08240 or bif:N288_24430
Subsystem: trehalose degradation I (low osmolarity)

1. pseudotropine:NADP+ 3-oxidoreductase, EC 1.1.1.206
   Tropine + NADP <=> Tropinone + NADPH + H+  (cytosol)
   Genes: pln:Plano_1745
Subsystem: Tropane, piperidine and pyridine alkaloid biosynthesis

1. R05677
   N-Acetylpuromycin + H2O <=> Puromycin + Acetate  (cytosol)
   Genes: ag:CAA63158
Subsystem: Puromycin biosynthesis

1. R09354
   Plicamycin => 4'-keto-mithramycin + 2 H+  (cytosol)
   Genes: ag:CAK50787
Subsystem: Biosynthesis of type II polyketide products

1. acetyl-CoA:dTDP-3-amino-3,6-dideoxy-alpha-D-galactopyranose 3-N-acetyltransferase, EC 2.3.1.197
   dTDP-3-amino-3,6-dideoxy-alpha-D-galactopyranose + Acetyl-CoA => dTDP-3-N-acetyl-alpha-D-fucosamine + CoA + H+  (cytosol)
   Genes: ag:AAS55721
Subsystem: dTDP-3-acetamido-alpha-D-fucose biosynthesis

1. Farnesyl-diphosphate:farnesyl-diphosphate farnesyltransferase, EC 2.5.1.-, 2.5.1.103, 2.5.1.21
   2 Farnesyldiphosphate => PPi + H+ + Presqualene diphosphate  (cytosol)
   Genes: bif:N288_13025
2. SQS, EC 1.3.1.96, 2.5.1.21
   Presqualene diphosphate + NADPH => NADP + PPi + Supraene  (cytosol)
   Genes: bif:N288_13025
Subsystem: Steroid biosynthesis

1. Farnesyl-diphosphate farnesyltransferase, EC 2.5.1.21
   NADPH + 2 Farnesyldiphosphate => NADP + 2 PPi + H+ + Supraene  (cytosol)
   Genes: bif:N288_13025
Subsystem: superpathway of ergosterol biosynthesis I

1. Trans-Rxn0-239.Cp
   Nitrite [extracellular] + Nitrate [extracellular] <=> Nitrate [cytosol] + Nitrite [cytosol]
Subsystem: nitrate reduction I (denitrification)

1. Udp-N-Acetyl-D-Mannosamine:N-Acetyl-Beta-D-Glucosaminyldiphosphoundecaprenol Beta-1,4-N-Acetylmannosaminyltransferase, EC 2.4.1.187
   Undecaprenyl diphospho N-acetyl-glucosamine + UDP-N-acetyl-D-mannosamine <=> N-Acetyl-beta-D-mannosaminyl-1,4-N-acetyl-D- glucosaminyldiphosphoundecaprenol + UDP  (cytosol)
Subsystem: poly(ribitol phosphate) wall teichoic acid biosynthesis I (B. subtilis)

1. phosphomevalonate decarboxylase
   5-phosphomevalonate + H+ => Isopentenyl phosphate + H2O + CO2  (cytosol)
Subsystem: mevalonate pathway II (archaea)

1. L-Aspartate-4-Semialdehyde Hydro-Lyase (Adding Pyruvate And Cyclizing), EC 4.2.1.52
   Pyruvate + L-Aspartate4-semialdehyde => Dihydrodipicolinate + 2 H2O + H+  (cytosol)
Subsystem: L-lysine biosynthesis I

1. Farnesyl Diphosphate:Isopentenyl Diphosphate Farnesyl Cistransferase, EC 2.5.1.-
   Isopentenyldiphosphate + Farnesyldiphosphate => trans,trans,cis-Geranylgeranyl diphosphate + PPi + H+  (cytosol)
Subsystem: rubber biosynthesis

1. RXN-9458.ce
   2 Fe2+ [extracellular] <=> 2 Fe2+ [cytosol]
Subsystem: iron reduction and absorption

1. rxn42091_c
   2 N5-formyl-N5-hydroxy-L-ornithine + 11 ATP + L-Glutamate + L-Lysine + L-Arginine + 2 L-Serine + L-Tyrosine + 2 L-Threonine + L-2,4-Diaminobutyrate <=> ferribactin + H2O + 11 PPi + 11 AMP + 22 H+  (cytosol)
2. RXN-11126
   2 N5-formyl-N5-hydroxy-L-ornithine + L-Glutamate + L-Lysine + L-Arginine + 2 L-Serine + L-Tyrosine + 2 L-Threonine + L-2,4-Diaminobutyrate <=> ferribactin + 12 H2O  (cytosol)
Subsystem: pyoverdine I biosynthesis

1. Reduced Flavodoxin:Dinitrogen Oxidoreductase (Atp-Hydrolysing), EC 1.19.6.1
   H2O + ATP + 7 H+ + N2 + 6 Reduced-flavodoxins <=> ADP + Phosphate + 2 NH3 + 6 Oxidized-flavodoxins  (cytosol)
Subsystem: nitrogen fixation II (flavodoxin)

1. SULFITE-REDUCTASE-FERREDOXIN-RXN, EC 1.8.7.1
   3 H2O + H2S + 6 Oxidized-ferredoxins <=> 6 H+ + Sulfite + 6 Reduced-ferredoxins  (cytosol)
Subsystem: assimilatory sulfate reduction II

1. R09996
   2 NO <=> O2 + N2  (cytosol)
Subsystem: nitrite-dependent anaerobic methane oxidation